EMBL GEMs Veillonella parvula DSM 2008: Cofactor and Prosthetic Group Biosynthesis
Organism: Veillonella parvula DSM 2008
95 reactions and 74 genes.
The model file names no subsystems; reactions are grouped by the subsystem or pathway that their identifiers have in BiGG, VMH, KEGG or MetaCyc, so a group may be only a fragment of its pathway.

1. 4-amino-4-deoxychorismate synthase (ADCS), EC 2.6.1.85
   Chorismate + L-Glutamine → 4-amino-4-deoxychorismate + L-Glutamate  (cytosol)

2. 4-aminobenzoate synthase (ADCL), EC 4.1.3.38
   4-amino-4-deoxychorismate → 4-Aminobenzoate + H+ + Pyruvate  (cytosol)
   Genes: mltG

3. Dihydropteroate synthase (DHPS2), EC 2.5.1.15
   4-Aminobenzoate + 6-hydroxymethyl-dihydropterin pyrophosphate → Dihydropteroate + Diphosphate  (cytosol)
   Genes: folP

4. Dihydrofolate synthase (DHFS), EC 6.3.2.17
   ATP + Dihydropteroate + L-Glutamate → ADP + 7,8-Dihydrofolate + H+ + Phosphate  (cytosol)
   Genes: folP or CKV63_RS06370

5. Dihydrofolate reductase (DHFR), EC 1.5.1.3
   7,8-Dihydrofolate + H+ + NADPH ⇌ NADP+ + 5,6,7,8-Tetrahydrofolate  (cytosol)
   Genes: CKV63_RS07095

6. 1-deoxy-D-xylulose 5-phosphate synthase (DXPS), EC 2.2.1.7
   Glyceraldehyde 3-phosphate + H+ + Pyruvate → CO2 + 1-deoxy-D-xylulose 5-phosphate  (cytosol)

7. 1-deoxy-D-xylulose reductoisomerase (DXPRIi), EC 1.1.1.267
   1-deoxy-D-xylulose 5-phosphate + H+ + NADPH → 2-C-methyl-D-erythritol 4-phosphate + NADP+  (cytosol)
   Genes: CKV63_RS04410

8. 2-C-methyl-D-erythritol 4-phosphate cytidylyltransferase (MEPCT), EC 2.7.7.60
   2-C-methyl-D-erythritol 4-phosphate + CTP + H+ → 4-(cytidine 5'-diphospho)-2-C-methyl-D-erythritol + Diphosphate  (cytosol)
   Genes: CKV63_RS00145 or CKV63_RS03435 or ispD

9. 4-(cytidine 5'-diphospho)-2-C-methyl-D-erythritol kinase (CDPMEK), EC 2.7.1.148
   4-(cytidine 5'-diphospho)-2-C-methyl-D-erythritol + ATP → 2-phospho-4-(cytidine 5'-diphospho)-2-C-methyl-D-erythritol + ADP + H+  (cytosol)
   Genes: ispE

10. 2-C-methyl-D-erythritol 2,4-cyclodiphosphate synthase (MECDPS), EC 4.6.1.12
   2-phospho-4-(cytidine 5'-diphospho)-2-C-methyl-D-erythritol → 2-C-methyl-D-erythritol 2,4-cyclodiphosphate + CMP  (cytosol)
   Genes: ispD

11. 2C-methyl-D-erythritol 2,4 cyclodiphosphate dehydratase (MECDPDH2)
   2-C-methyl-D-erythritol 2,4-cyclodiphosphate + NADH → 1-hydroxy-2-methyl-2-(E)-butenyl 4-diphosphate + H2O + NAD+  (cytosol)
   Genes: ispG

12. 1-hydroxy-2-methyl-2-(E)-butenyl 4-diphosphate reductase (dmpp) (DMPPS), EC 1.17.1.2
   H+ + 1-hydroxy-2-methyl-2-(E)-butenyl 4-diphosphate + NADH → Dimethylallyl diphosphate + H2O + NAD+  (cytosol)
   Genes: CKV63_RS04250

13. Dimethylallyltranstransferase (DMATT), EC 2.5.1.1
   Dimethylallyl diphosphate + Isopentenyl diphosphate → Geranyl diphosphate + Diphosphate  (cytosol)
   Genes: CKV63_RS04700

14. Geranyltranstransferase (GRTT), EC 2.5.1.10
   Geranyl diphosphate + Isopentenyl diphosphate → Farnesyl diphosphate + Diphosphate  (cytosol)
   Genes: CKV63_RS04700

15. Octaprenyl pyrophosphate synthase (OCTDPS), EC 2.5.1.90
   Farnesyl diphosphate + 5 Isopentenyl diphosphate → All-trans-Octaprenyl diphosphate + 5 Diphosphate  (cytosol)
   Genes: CKV63_RS06385

16. 1,4-dihydroxy-2-naphthoate octaprenyltransferase (DHNAOT)
   1,4-Dihydroxy-2-naphthoate + All-trans-Octaprenyl diphosphate → 2-Demethylmenaquinone 8 + CO2 + H+ + Diphosphate  (cytosol)
   Genes: menA

17. Undecaprenyl diphosphate synthase (UDCPDPS), EC 2.5.1, 2.5.1.31, 2.5.1.
   Farnesyl diphosphate + 8 Isopentenyl diphosphate → 8 Diphosphate + Undecaprenyl diphosphate  (cytosol)
   Genes: CKV63_RS04400

18. 1-hydroxy-2-methyl-2-(E)-butenyl 4-diphosphate reductase (ipdp) (IPDPS), EC 1.17.1.2
   H+ + 1-hydroxy-2-methyl-2-(E)-butenyl 4-diphosphate + NADH → H2O + Isopentenyl diphosphate + NAD+  (cytosol)
   Genes: CKV63_RS04250

19. Pyridoxine 5'-phosphate synthase (PDX5PS)
   1-deoxy-D-xylulose 5-phosphate + NAD+ + O-Phospho-4-hydroxy-L-threonine → CO2 + H+ + 2 H2O + NADH + Pyridoxine 5'-phosphate + Phosphate  (cytosol)

20. Pyridoxine 5'-phosphate oxidase (PDX5POi), EC 1.4.3.5
   O2 + Pyridoxine 5'-phosphate → Hydrogen peroxide + Pyridoxal 5'-phosphate  (cytosol)
   Genes: CKV63_RS05325

21. Alanine transaminase (ALATA_L2)
   L-Alanine + Pyridoxal 5'-phosphate → Pyridoxamine 5'-phosphate + Pyruvate  (cytosol)

22. Pyridoxamine 5'-phosphate oxidase (PYAM5PO), EC 1.4.3.5
   H2O + O2 + Pyridoxamine 5'-phosphate → Hydrogen peroxide + Ammonium + Pyridoxal 5'-phosphate  (cytosol)
   Genes: CKV63_RS05325

23. Thiazole phosphate synthesis (THZPSN)
   ATP + L-Cysteine + 1-deoxy-D-xylulose 5-phosphate + L-Tyrosine → 4-Methyl-5-(2-phosphoethyl)-thiazole + L-Alanine + AMP + CO2 + H+ + H2O + Diphosphate + 4-Hydroxy-benzyl alcohol  (cytosol)
   Genes: CKV63_RS02310 or hydG

24. Thiamine-phosphate diphosphorylase (TMPPP), EC 2.5.1.3
   2-Methyl-4-amino-5-hydroxymethylpyrimidine diphosphate + 4-Methyl-5-(2-phosphoethyl)-thiazole + H+ → Diphosphate + Thiamin monophosphate  (cytosol)
   Genes: thiE or thiM

25. Thiamine-phosphate kinase (TMPK), EC 2.7.4.16
   ATP + Thiamin monophosphate → ADP + Thiamine diphosphate  (cytosol)
   Genes: thiL

26. Acidphosphatase (THMDP), EC 3.1.3.2
   2 H2O + Thiamine diphosphate → H+ + 2 Phosphate + Thiamin  (cytosol)

27. Thiamine kinase (TMK), EC 2.7.1.89
   ATP + Thiamin → ADP + H+ + Thiamin monophosphate  (cytosol)
   Genes: CKV63_RS03115

28. Glutamyl-tRNA synthetase (GLUTRS), EC 6.1.1.24
   ATP + L-Glutamate + TRNA (Glu) → AMP + L-Glutamyl-tRNA(Glu) + Diphosphate  (cytosol)
   Genes: gltX or gluQRS

29. Glutamyl-tRNA reductase (GLUTRR), EC 1.2.1.70
   L-Glutamyl-tRNA(Glu) + H+ + NADPH → L-Glutamate 1-semialdehyde + NADP+ + TRNA (Glu)  (cytosol)
   Genes: hemA

30. Glutamate-1-semialdehyde aminotransferase (G1SAT), EC 5.4.3.8
   L-Glutamate 1-semialdehyde ⇌ 5-Amino-4-oxopentanoate  (cytosol)
   Genes: hemL

31. Porphobilinogen synthase (PPBNGS), EC 4.2.1.24
   2 5-Amino-4-oxopentanoate → H+ + 2 H2O + Porphobilinogen  (cytosol)
   Genes: hemB

32. Hydroxymethylbilane synthase (HMBS), EC 4.3.1.8
   H2O + 4 Porphobilinogen → Hydroxymethylbilane + 4 Ammonium  (cytosol)
   Genes: hemC

33. Uroporphyrinogen-III synthase (UPP3S), EC 4.2.1.75
   Hydroxymethylbilane → H2O + Uroporphyrinogen III  (cytosol)
   Genes: cobA

34. Uroporphyrinogen methyltransferase (UPP3MT), EC 2.1.1.107
   2 S-Adenosyl-L-methionine + Uroporphyrinogen III → 2 S-Adenosyl-L-homocysteine + Dihydrosirohydrochlorin + H+  (cytosol)
   Genes: cobA or CKV63_RS07305

35. Sirohydrochlorin dehydrogenase (NAD) (SHCHD2), EC 1.3.1.76
   Dihydrosirohydrochlorin + NAD+ → H+ + NADH + Sirohydrochlorin  (cytosol)
   Genes: CKV63_RS07305

36. Sirohydrochlorin ferrochelatase (SHCHF), EC 4.99.1.4
   Fe2+ + Sirohydrochlorin → 3 H+ + Siroheme  (cytosol)
   Genes: CKV63_RS07305

37. Uroporphyrinogen decarboxylase (uroporphyrinogen III) (UPPDC1), EC 4.1.1.37
   4 H+ + Uroporphyrinogen III → 4 CO2 + Coproporphyrinogen III  (cytosol)
   Genes: hemE

38. Coproporphyrinogen oxidase (O2 required) (CPPPGO), EC 1.3.3.3
   Coproporphyrinogen III + 2 H+ + O2 → 2 CO2 + 2 H2O + Protoporphyrinogen IX  (cytosol)
   Genes: hemW or hemZ

39. Protoporphyrinogen oxidase (aerobic) (PPPGO), EC 1.3.3.4
   1.5 O2 + Protoporphyrinogen IX → 3 H2O + Protoporphyrin  (cytosol)
   Genes: hemG or prmC

40. Ferrochelatase (FCLT), EC 4.99.1.1
   Fe2+ + Protoporphyrin → 2 H+ + Protoheme  (cytosol)

41. O-Phospho-4-hydroxy-L-threonine:2-oxoglutarate aminotransferase (OHPBAT), EC 2.6.1.52
   L-Glutamate + 2-Oxo-3-hydroxy-4-phosphobutanoate ⇌ 2-Oxoglutarate + O-Phospho-4-hydroxy-L-threonine  (cytosol)

42. 4-Hydroxy-L-threonine synthase (4HTHRS), EC 4.2.3.1
   H2O + O-Phospho-4-hydroxy-L-threonine → 4-Hydroxy-L-threonine + Phosphate  (cytosol)
   Genes: thrC

43. 4-Hydroxy-L-threonine kinase (4HTHRK), EC 2.7.1
   4-Hydroxy-L-threonine + ATP → ADP + H+ + O-Phospho-4-hydroxy-L-threonine  (cytosol)

44. S-adenosylmethione:2-demthylmenaquinole methyltransferase (menaquinone 8) (AMMQLT8), EC 2.1.1.163
   2-Demethylmenaquinol 8 + S-Adenosyl-L-methionine → S-Adenosyl-L-homocysteine + H+ + Menaquinol 8  (cytosol)

45. 4-amino-2-methyl-5-phosphomethylpyrimidine synthetase (AMPMS2)
   5-amino-1-(5-phospho-D-ribosyl)imidazole + H2O + NAD+ → 4-Amino-2-methyl-5-phosphomethylpyrimidine + 2 Formate + 3 H+ + NADH  (cytosol)
   Genes: thiC

46. Phosphomethylpyrimidine kinase (PMPK), EC 2.7.4.7
   4-Amino-2-methyl-5-phosphomethylpyrimidine + ATP → 2-Methyl-4-amino-5-hydroxymethylpyrimidine diphosphate + ADP  (cytosol)
   Genes: thiD

47. Aspartate 1-decarboxylase (ASP1DC), EC 4.1.1.15
   L-Aspartate + H+ → Beta-Alanine + CO2  (cytosol)
   Genes: panD

48. Pantothenate synthase (PANTS), EC 6.3.2.1
   Beta-Alanine + ATP + (R)-Pantoate → AMP + H+ + (R)-Pantothenate + Diphosphate  (cytosol)
   Genes: panC

49. Pantothenate kinase (PNTK), EC 2.7.1.33
   ATP + (R)-Pantothenate → D-4'-Phosphopantothenate + ADP + H+  (cytosol)
   Genes: CKV63_RS02580

50. Phosphopantothenate-cysteine ligase (PPNCL2), EC 6.3.2.5
   D-4'-Phosphopantothenate + CTP + L-Cysteine → N-((R)-4-Phosphopantothenoyl)-L-cysteine + CMP + H+ + Diphosphate  (cytosol)
   Genes: coaBC

51. Phosphopantothenoylcysteine decarboxylase (PPCDC), EC 4.1.1.36
   N-((R)-4-Phosphopantothenoyl)-L-cysteine + H+ → CO2 + Pantetheine 4'-phosphate  (cytosol)
   Genes: coaBC

52. Pantetheine-phosphate adenylyltransferase (PTPATi), EC 2.7.7.3
   ATP + H+ + Pantetheine 4'-phosphate → Dephospho-CoA + Diphosphate  (cytosol)
   Genes: coaD

53. Dephospho-CoA kinase (DPCOAK), EC 2.7.1.24
   ATP + Dephospho-CoA → ADP + CoA + H+  (cytosol)
   Genes: coaE

54. Biotin synthase (BTS3r), EC 2.8.1.6
   Dethiobiotin + 2 Sulfur ⇌ Biotin + Hydrogen sulfide  (cytosol)
   Genes: WP_012863747.1

55. 3,4-Dihydroxy-2-butanone-4-phosphate synthase (DB4PS), EC 4.1.99.12
   D-Ribulose 5-phosphate → 3,4-dihydroxy-2-butanone 4-phosphate + Formate + H+  (cytosol)
   Genes: CKV63_RS04850

56. Riboflavin synthase (RBFSa), EC 2.5.1.78
   4-(1-D-Ribitylamino)-5-aminouracil + 3,4-dihydroxy-2-butanone 4-phosphate → 6,7-Dimethyl-8-(1-D-ribityl)lumazine + 2 H2O + Phosphate  (cytosol)
   Genes: ribH or (ribH and CKV63_RS04855)

57. Riboflavin synthase (RBFSb), EC 2.5.1.9
   2 6,7-Dimethyl-8-(1-D-ribityl)lumazine → 4-(1-D-Ribitylamino)-5-aminouracil + Riboflavin  (cytosol)
   Genes: ribH or (ribH and CKV63_RS04855)

58. Flavin reductase (FLVR), EC 1.5.1.41
   H+ + NADPH + Riboflavin → NADP+ + Reduced riboflavin  (cytosol)
   Genes: CKV63_RS01605

59. Flavin reductase (NAD) (FLVRx), EC 1.5.1.41
   H+ + NADH + Riboflavin → NAD+ + Reduced riboflavin  (cytosol)
   Genes: CKV63_RS01605

60. Riboflavin kinase (RBFK), EC 2.7.1.26
   ATP + Riboflavin → ADP + FMN + H+  (cytosol)
   Genes: CKV63_RS04020

61. FMN adenylyltransferase (FMNAT), EC 2.7.7.2
   ATP + FMN + H+ → FAD + Diphosphate  (cytosol)
   Genes: CKV63_RS04020

62. 2,3-dihydroxybenzoylserine hydrolase (DHBSH)
   2,3-dihydroxybenzoylserine + H2O → 2,3-Dihydroxybenzoate + L-Serine  (cytosol)

63. 2,3-dihydroxybenzoate adenylate synthase (DHBSr), EC 2.7.7.58
   2,3-Dihydroxybenzoate + ATP → (2,3-Dihydroxybenzoyl)adenylate + Diphosphate  (cytosol)

64. Enterochelin synthase (ENTCS)
   3 (2,3-Dihydroxybenzoyl)adenylate + 3 L-seryl-AMP → 6 AMP + Enterochelin + 9 H+  (cytosol)

65. (L-seryl)adenylate synthase (SERASr)
   ATP + H+ + L-Serine ⇌ Diphosphate + L-seryl-AMP  (cytosol)

66. Erythrose 4-phosphate dehydrogenase (E4PD), EC 1.2.1.72
   D-Erythrose 4-phosphate + H2O + NAD+ ⇌ 4-Phospho-D-erythronate + 2 H+ + NADH  (cytosol)
   Genes: gap

67. Erythronate 4-phosphate (4per) dehydrogenase (PERD), EC 1.1.1.290
   4-Phospho-D-erythronate + NAD+ ⇌ H+ + NADH + 2-Oxo-3-hydroxy-4-phosphobutanoate  (cytosol)

68. GDP diphosphokinase (GDPDPK), EC 2.7.6.5
   ATP + GDP → AMP + H+ + Guanosine 3',5'-bis(diphosphate)  (cytosol)

69. Guanosine-3',5'-bis(diphosphate) 3'-diphosphatase (PPGPPDP), EC 3.1.7.2
   H2O + Guanosine 3',5'-bis(diphosphate) → GDP + Diphosphate  (cytosol)
   Genes: mazG

70. Glutathione oxidoreductase (GTHOr), EC 1.8.1.7
   Oxidized glutathione + H+ + NADPH ⇌ 2 Reduced glutathione + NADP+  (cytosol)
   Genes: CKV63_RS02375

71. GTP cyclohydrolase I (GTPCI), EC 3.5.4.16
   GTP + H2O → 2-Amino-4-hydroxy-6-(erythro-1,2,3-trihydroxypropyl)dihydropteridine triphosphate + Formate + H+  (cytosol)
   Genes: queF or folE or folE

72. Dihydroneopterin triphosphate pyrophosphatase (DNTPPA), EC 3.6.1.67
   2-Amino-4-hydroxy-6-(erythro-1,2,3-trihydroxypropyl)dihydropteridine triphosphate + H2O → Dihydroneopterin monophosphate + H+ + Diphosphate  (cytosol)
   Genes: recQ or CKV63_RS08030

73. Dihydroneopterin monophosphate dephosphorylase (DNMPPA), EC 3.6.1.-
   Dihydroneopterin monophosphate + H2O → Dihydroneopterin + Phosphate  (cytosol)
   Genes: recQ or CKV63_RS08550

74. Dihydroneopterin aldolase reversible (DHNPA2r), EC 4.1.2.25
   Dihydroneopterin ⇌ 6-hydroxymethyl dihydropterin + Glycolaldehyde  (cytosol)
   Genes: folB or fsa

75. 6-hydroxymethyl-dihydropterin pyrophosphokinase (HPPK2), EC 2.7.6.3
   6-hydroxymethyl dihydropterin + ATP → 6-hydroxymethyl-dihydropterin pyrophosphate + AMP + H+  (cytosol)

76. GTP cyclohydrolase II (25drapp) (GTPCII2), EC 3.5.4.25
   GTP + 3 H2O → 2,5-Diamino-6-(ribosylamino)-4-(3H)-pyrimidinone 5'-phosphate + Formate + 2 H+ + Diphosphate  (cytosol)
   Genes: CKV63_RS04850

77. Diaminohydroxyphosphoribosylaminopryrimidine deaminase (25drapp) (DHPPDA2), EC 3.5.4.26
   2,5-Diamino-6-(ribosylamino)-4-(3H)-pyrimidinone 5'-phosphate + H+ + H2O → 5-Amino-6-(5'-phosphoribosylamino)uracil + Ammonium  (cytosol)
   Genes: ribD

78. 5-amino-6-(5-phosphoribosylamino)uracil reductase (APRAUR), EC 1.1.1.193
   5-Amino-6-(5'-phosphoribosylamino)uracil + H+ + NADPH → 5-Amino-6-(5'-phosphoribitylamino)uracil + NADP+  (cytosol)
   Genes: ribD

79. Pyrimidine phosphatase (PMDPHT), EC 3.1.3.-
   5-Amino-6-(5'-phosphoribitylamino)uracil + H2O → 4-(1-D-Ribitylamino)-5-aminouracil + Phosphate  (cytosol)

80. GTP diphosphokinase (GTPDPK), EC 2.7.6.5
   ATP + GTP → AMP + Guanosine 3'-diphosphate 5'-triphosphate + H+  (cytosol)
   Genes: CKV63_RS06175

81. Guanosine 3'-diphosphate 5'-triphosphate 3'-diphosphatase (GDPTPDP), EC 3.1.7.2
   Guanosine 3'-diphosphate 5'-triphosphate + H2O → GTP + Diphosphate  (cytosol)
   Genes: mazG

82. Isochorismate synthase (ICHORS), EC 5.4.4.2
   Chorismate ⇌ Isochorismate  (cytosol)
   Genes: CKV63_RS01865

83. 3-methyl-2-oxobutanoate hydroxymethyltransferase (MOHMT), EC 2.1.2.11
   3-Methyl-2-oxobutanoate + H2O + 5,10-Methylenetetrahydrofolate → 2-Dehydropantoate + 5,6,7,8-Tetrahydrofolate  (cytosol)

84. 2-dehydropantoate 2-reductase (DPR), EC 1.1.1.169
   2-Dehydropantoate + H+ + NADPH → NADP+ + (R)-Pantoate  (cytosol)
   Genes: ilvC

85. NAD diphosphatase (NADDP), EC 3.6.1.9
   H2O + NAD+ → AMP + 2 H+ + NMN  (cytosol)
   Genes: ligA

86. Nicotinamide-nucleotide adenylyltransferase (NMNAT), EC 2.7.7.18
   ATP + H+ + NMN → NAD+ + Diphosphate  (cytosol)
   Genes: nadD

87. NAD kinase (NADK), EC 2.7.1.23
   ATP + NAD+ → ADP + H+ + NADP+  (cytosol)
   Genes: CKV63_RS04715

88. NAD synthase (nh3) (NADS1), EC 6.3.1.5
   ATP + Deamino-NAD+ + Ammonium → AMP + H+ + NAD+ + Diphosphate  (cytosol)
   Genes: nadE

89. Nmn hydrolysis (NMNR), EC 3.1.3.5
   H2O + NMN → Phosphate + N Ribosylnicotinamide C11H15N2O5  (extracellular space)
   Genes: queD

90. Nicotinamidase (NNAM), EC 3.5.1.19
   H2O + Nicotinamide → Nicotinate + Ammonium  (cytosol)
   Genes: CKV63_RS08875

91. O-succinylbenzoate-CoA synthase (SUCBZS), EC 4.2.1.113
   2-Succinyl-6-hydroxy-2,4-cyclohexadiene-1-carboxylate → H2O + O-Succinylbenzoate  (cytosol)
   Genes: menC

92. O-succinylbenzoate-CoA ligase (SUCBZL), EC 6.2.1.26
   ATP + CoA + O-Succinylbenzoate → AMP + Diphosphate + O-Succinylbenzoyl-CoA  (cytosol)
   Genes: WP_052293366.1

93. Naphthoate synthase (NPHS), EC 4.1.3.36
   O-Succinylbenzoyl-CoA → CoA + 1,4-Dihydroxy-2-naphthoate  (cytosol)
   Genes: menB

94. Iron-sulfur cluster damage (peroxide, spontaneous) (FESD1s)
   2 [4Fe-4S] iron-sulfur cluster + 2 H+ + Hydrogen peroxide → 2 [3Fe-4S] damaged iron-sulfur cluster + 2 Fe3+ + 2 H2O  (cytosol)
   Genes: none (spontaneous)

95. Iron-sulfur cluster repair (FESR)
   [3Fe-4S] damaged iron-sulfur cluster + Fe2+ → [4Fe-4S] iron-sulfur cluster  (cytosol)
   Genes: CKV63_RS08835

Genes: thrC, mltG, thiC, ribD, panD, WP_012863747.1, ispE, hemW, hemZ, CKV63_RS04850, CKV63_RS07095, folP, CKV63_RS06370, menA, folB, fsa, CKV63_RS04700, CKV63_RS04250, recQ, CKV63_RS08550, CKV63_RS08030, coaE, ilvC, CKV63_RS04410, gap, CKV63_RS08835, CKV63_RS01605, CKV63_RS04020, hemL, mazG, hemA, gltX, gluQRS, CKV63_RS02375, queF, folE, CKV63_RS06175, hemC, CKV63_RS01865, ispG, ispD, CKV63_RS00145, CKV63_RS03435, ligA, CKV63_RS04715, nadE, nadD, queD, CKV63_RS08875, menB, CKV63_RS06385, panC, CKV63_RS05325, thiD, CKV63_RS02580, hemB, coaBC, hemG, prmC, coaD, ribH, CKV63_RS04855, CKV63_RS07305, WP_052293366.1, menC, CKV63_RS02310, hydG, CKV63_RS03115, thiL, thiE, thiM, CKV63_RS04400, cobA, hemE